# Bacterial chemotaxis - Vibrio coralliilyticus OCN014
KEGG pathway vct02030
Organism: Vibrio coralliilyticus OCN014 (Prokaryotes > Bacteria > other Gammaproteobacteria > Vibrio)
Derived from the reference map by orthology, which does not show that the pathway is active here.
Only part of this genome's gene assignments is listed here.
Class: Cellular Processes > Cell motility

[Interactions and regulation (reference wiring, genes placed by orthology)]
  JV59_34965 [cheA] activates JV59_23195 [cheB] by phosphorylation.
  JV59_23195 [cheB] activates and inhibits JV59_19795 [mcp] group (JV59_19795 [mcp], JV59_23180 [mcp], JV59_29360 [mcp], JV59_30775 [mcp], JV59_30980 [mcp], JV59_31400 [mcp], JV59_33775 [mcp], JV59_33915 [mcp], JV59_34045 [mcp]) by demethylation.
  JV59_19795 [mcp] group activates JV59_34965 [cheA].
  JV59_23185 [cheR] activates and inhibits JV59_19795 [mcp] group by methylation.
  JV59_35190 [fliM] acts indirectly on motB.
  Maltose activates malE.
  D-Ribose activates JV59_17290 [rbsB]/JV59_17925 [rbsB].

[Genes]
  JV59_23185: chemotaxis protein CheR [K00575; EC 2.1.1.80]
  JV59_35190: flagellar motor switch protein FliM [K02416]
  motB (JV59_35430): flagellar motor protein MotB [K02557]
  JV59_19795: chemotaxis protein [K03406]
  JV59_23180: chemotaxis protein [K03406]
  JV59_29360: hypothetical protein [K03406]
  JV59_30775: chemotaxis protein [K03406]
  JV59_30980: chemotaxis protein [K03406]
  JV59_31400: chemotaxis protein [K03406]
  JV59_33775: chemotaxis protein [K03406]
  JV59_33915: chemotaxis protein [K03406]
  JV59_34045: chemotaxis protein [K03406]
  JV59_34965: chemotaxis protein CheA [K03407; EC 2.7.13.3]
  JV59_25735: chemotaxis protein CheC [K03410]
  JV59_23195: chemotaxis protein [K03412; EC 3.1.1.61, 3.5.1.44]
  malE (JV59_17425): maltose/maltodextrin transport system substrate-binding protein [K10108]
  JV59_17290: D-ribose transporter subunit RbsB [K10439]
  JV59_17925: sugar ABC sugar transporter substrate-binding protein [K10439]
